One subsystem of Lactobacillus coleohominis DSM 14060 (Tjmoutinho/Lactobacillus), a genome-scale metabolic model of Limosilactobacillus coleohominis DSM 14060: 6 reactions and 2 genes.
The model file names no subsystems; reactions are grouped by the subsystem or pathway that their identifiers have in BiGG, VMH, KEGG or MetaCyc, so a group may be only a fragment of its pathway.

1. Hexanoyl-CoA:acetyl-CoA C-acyltransferase, EC 2.3.1.16
   Acetyl-CoA + Hexanoyl-CoA <=> CoA + 3-Oxooctanoyl-CoA  (cytosol)
   Genes: 887896_._3_._peg_._1660 or 887896_._3_._peg_._2614

2. Octanoyl-CoA:acetyl-CoA C-acyltransferase, EC 2.3.1.16
   Acetyl-CoA + Octanoyl-CoA <=> CoA + 3-Oxodecanoyl-CoA  (cytosol)
   Genes: 887896_._3_._peg_._1660 or 887896_._3_._peg_._2614

3. myristoyl-CoA:acetylCoA C-myristoyltransferase, EC 2.3.1.155, 2.3.1.16
   Acetyl-CoA + Myristoyl-CoA <=> CoA + 3-Oxopalmitoyl-CoA  (cytosol)
   Genes: 887896_._3_._peg_._1660 or 887896_._3_._peg_._2614

4. Decanoyl-CoA:acetyl-CoA C-acyltransferase, EC 2.3.1.16
   Acetyl-CoA + Decanoyl-CoA <=> CoA + 3-Oxododecanoyl-CoA  (cytosol)
   Genes: 887896_._3_._peg_._1660 or 887896_._3_._peg_._2614

5. butanoyl-CoA:acetyl-CoA C-butanoyltransferase, EC 2.3.1.16, 2.3.1.9
   Acetyl-CoA + Butyryl-CoA <=> CoA + 3-Oxohexanoyl-CoA  (cytosol)
   Genes: (887896_._3_._peg_._1660 or 887896_._3_._peg_._2614) or (887896_._3_._peg_._1660 or 887896_._3_._peg_._2614)

6. Lauroyl-CoA:acetyl-CoA C-acyltransferase, EC 2.3.1.16
   Acetyl-CoA + Lauroyl-CoA <=> CoA + 3-Oxotetradecanoyl-CoA  (cytosol)
   Genes: 887896_._3_._peg_._1660 or 887896_._3_._peg_._2614

Subsystem: Fatty acid elongation